One subsystem of EMBL GEMs Helicobacter rodentium ATCC 700285, a genome-scale metabolic model of Helicobacter rodentium ATCC 700285: 15 reactions and 9 genes.
The model file names no subsystems; reactions are grouped by the subsystem or pathway that their identifiers have in BiGG, VMH, KEGG or MetaCyc, so a group may be only a fragment of its pathway.

1. S-adenosylhomocysteine nucleosidase, EC 3.2.2.9
   S-Adenosyl-L-homocysteine + H2O → Adenine + S-Ribosyl-L-homocysteine  (cytosol)
   Genes: BS85_RS0104985

2. S-ribosylhomocysteine cleavage enzyme, EC 4.4.1.21
   S-Ribosyl-L-homocysteine → 4,5-dihydroxy-2,3-pentanedione + L-Homocysteine  (cytosol)
   Genes: luxS

3. 4,5-dihydroxy-2,3-pentanedione cyclization (spontaneous)
   4,5-dihydroxy-2,3-pentanedione → H2O + 4-hydroxy-5-methyl-3(2H)-furanone  (cytosol)
   Genes: none (spontaneous)

4. Methionine synthase, EC 2.1.1.13
   5-Methyltetrahydrofolate + L-Homocysteine → H+ + L-Methionine + 5,6,7,8-Tetrahydrofolate  (cytosol)
   Genes: WP_034551000.1

5. Methionine adenosyltransferase, EC 2.5.1.6
   ATP + H2O + L-Methionine → S-Adenosyl-L-methionine + Phosphate + Diphosphate  (cytosol)
   Genes: metK

6. Methionine oxidation (spontaneous)
   Hydrogen peroxide + L-Methionine → H2O + L-Methionine Sulfoxide  (cytosol)
   Genes: none (spontaneous)

7. L-methionine-S-oxide reductase, EC 1.8.4.14
   L-Methionine Sulfoxide + Reduced thioredoxin → H2O + L-Methionine + Oxidized thioredoxin  (cytosol)
   Genes: msrA or (msrA and BS85_RS0108005)

8. Methionine oxidation 2 (spontaneous)
   Hydrogen peroxide + L-Methionine → H2O + L-methionine-R-sulfoxide  (cytosol)
   Genes: none (spontaneous)

9. L-methionine-R-sulfoxide reductase, EC 1.8.4.14
   L-methionine-R-sulfoxide + Reduced thioredoxin → H2O + L-Methionine + Oxidized thioredoxin  (cytosol)
   Genes: BS85_RS0102390 or msrA

10. Homoserine O trans acetylase, EC 2.3.1.31
   Acetyl-CoA + L-Homoserine ⇌ CoA + O Acetyl L homoserine  (cytosol)
   Genes: BS85_RS0106890

11. O acetylhomoserine  thiol  lyase, EC 2.5.1.49
   Hydrogen sulfide + O Acetyl L homoserine → Acetate + H+ + L-Homocysteine  (cytosol)
   Genes: BS85_RS0106890

12. Homoserine O-succinyltransferase, EC 2.3.1.46
   L-Homoserine + Succinyl-CoA → CoA + O-Succinyl-L-homoserine  (cytosol)
   Genes: BS85_RS0106895

13. O-succinylhomoserine lyase (L-cysteine), EC 2.5.1.48
   L-Cysteine + O-Succinyl-L-homoserine → L-Cystathionine + H+ + Succinate  (cytosol)
   Genes: BS85_RS0106890

14. Cystathionine b-lyase, EC 4.4.1.8
   L-Cystathionine + H2O → L-Homocysteine + Ammonium + Pyruvate  (cytosol)
   Genes: BS85_RS0106890

15. O-succinylhomoserine lyase (H2S), EC 2.5.1.48
   Hydrogen sulfide + O-Succinyl-L-homoserine → H+ + L-Homocysteine + Succinate  (cytosol)
   Genes: BS85_RS0106890

Subsystem: Methionine Metabolism